# Cardiolipin Biosynthesis CL(i-12:0/a-13:0/i-14:0/i-24:0) (SMP0049606, PW050514)

Organism: Homo sapiens
Category: Metabolite Pathway / Disease

## Summary
Cardiolipin (CL) is an important component of the inner mitochondrial membrane where it constitutes about 20% of the total lipid composition. It is essential for the optimal function of numerous enzymes that are involved in mitochondrial energy metabolism. (Wikipedia) Cardiolipin biosynthesis occurs mainly in the mitochondria, but there also exists an alternative synthesis route for CDP-diacylglycerol that takes place in the endoplasmic reticulum. This second route may supplement this pathway. All membrane-localized enzymes are coloured dark green in the image. First, dihydroxyacetone phosphate (or glycerone phosphate) from glycolysis is used by the cytosolic enzyme glycerol-3-phosphate dehydrogenase [NAD(+)] to synthesize sn-glycerol 3-phosphate. Second, the mitochondrial outer membrane enzyme glycerol-3-phosphate acyltransferase esterifies an acyl-group to the sn-1 position of sn-glycerol 3-phosphate to form 1-acyl-sn-glycerol 3-phosphate (lysophosphatidic acid or LPA). Third, the enzyme 1-acyl-sn-glycerol-3-phosphate acyltransferase converts LPA into phosphatidic acid (PA or 1,2-diacyl-sn-glycerol 3-phosphate) by esterifying an acyl-group to the sn-2 position of the glycerol backbone. PA is then transferred to the inner mitochondrial membrane to continue cardiolipin synthesis. Fourth, magnesium-dependent phosphatidate cytidylyltransferase catalyzes the conversion of PA into CDP-diacylglycerol. Fifth, CDP-diacylglycerol--glycerol-3-phosphate 3-phosphatidyltransferase synthesizes phosphatidylglycerophosphate (PGP). Sixth, phosphatidylglycerophosphatase and protein-tyrosine phosphatase dephosphorylates PGP to form phosphatidylglycerol (PG). Last, cardiolipin synthase catalyzes the synthesis of cardiolipin by transferring a phosphatidyl group from a second CDP-diacylglycerol to PG. It requires a divalent metal cation cofactor. Newly synthesized cardiolipins undergo remodeling, a process carried out by the enzyme tafazzin. A mutated tafazzin gene disrupts this post-synthetic remodeling and causes Barth syndrome (BTHS), an X-linked human disease (PMID: 16973164). BTHS patients seem to lack acyl specificity and consequently, many potential cardiolipin species can exist (PMID: 16226238).

## Reactions
1. NADH + Dihydroxyacetone phosphate + Hydrogen Ion => NAD + Glycerol 3-phosphate; enzyme: Glycerol-3-phosphate dehydrogenase [NAD(+)], cytoplasmic (GPD1)
2. Isododecanoyl-CoA + Glycerol 3-phosphate => Coenzyme A + LPA(i-12:0/0:0); enzyme: Glycerol-3-phosphate acyltransferase 1, mitochondrial (GPAM)
3. LPA(i-12:0/0:0) + Anteisotridecanoyl-CoA => Coenzyme A + PA(i-12:0/a-13:0); enzyme: 1-acyl-sn-glycerol-3-phosphate acyltransferase epsilon (AGPAT5)
4. Cytidine triphosphate + PA(i-12:0/a-13:0) => CDP-DG(i-12:0/a-13:0) + Pyrophosphate; enzyme: Phosphatidate cytidylyltransferase 2 (CDS2); EC 2.7.7.41
5. CDP-DG(i-12:0/a-13:0) + Glycerol 3-phosphate => Cytidine monophosphate + PGP(i-12:0/a-13:0); enzyme: CDP-diacylglycerol--glycerol-3-phosphate 3-phosphatidyltransferase, mitochondrial (PGS1); EC 2.7.8.5
6. Water + PGP(i-12:0/a-13:0) => PG(i-12:0/a-13:0) + Phosphate; enzyme: Phosphatidylglycerophosphatase and protein-tyrosine phosphatase 1 (PTPMT1)
7. PG(i-12:0/a-13:0) + CDP-DG(i-14:0/i-24:0) => Cytidine monophosphate + CL(i-12:0/a-13:0/i-14:0/i-24:0); enzyme: Cardiolipin synthase (CRLS1)

## Linked pathways
Glycolysis via Dihydroxyacetone phosphate

## Proteins
Phosphatidate cytidylyltransferase 2 (CDS2, O95674); Cardiolipin synthase (CRLS1, Q9UJA2); CDP-diacylglycerol--glycerol-3-phosphate 3-phosphatidyltransferase, mitochondrial (PGS1, Q32NB8); Glycerol-3-phosphate acyltransferase 1, mitochondrial (GPAM, Q9HCL2); Glycerol-3-phosphate dehydrogenase [NAD(+)], cytoplasmic (GPD1, P21695); Phosphatidylglycerophosphatase and protein-tyrosine phosphatase 1 (PTPMT1, Q8WUK0); 1-acyl-sn-glycerol-3-phosphate acyltransferase epsilon (AGPAT5, Q9NUQ2)

## Metabolites
Anteisotridecanoyl-CoA; CDP-DG(i-12:0/a-13:0); CDP-DG(i-14:0/i-24:0); CL(i-12:0/a-13:0/i-14:0/i-24:0); Coenzyme A; Cytidine monophosphate; Cytidine triphosphate; Dihydroxyacetone phosphate; Glycerol 3-phosphate; Hydrogen Ion; Isododecanoyl-CoA; LPA(i-12:0/0:0); NAD; NADH; PA(i-12:0/a-13:0); PG(i-12:0/a-13:0); PGP(i-12:0/a-13:0); Phosphate; Pyrophosphate; Water

## References
PMID 16678169, PMID 21173190, PMID 22409430, PMID 18238778, PMID 16460752, PMID 24549054, PMID 7772607, PMID 14702039, PMID 17974005